output_pathwaytools_UTI89 (PaulineGHG/aucomana): superpathway of 5-aminoimidazole ribonucleotide biosynthesis
Organism: an organism or community that the file does not name
5 reactions and 5 genes.

1. Phosphoribosylamine--glycine ligase (GLYRIBONUCSYN-RXN)
   glycine + 5-phospho-β-D-ribosylamine + ATP → H+ + ADP + phosphate + N1-(5-phospho-β-D-ribosyl)glycinamide  (cytosol)
   Genes: UTI89_C3815

2. phosphoribosylglycinamide formyltransferase 2 (GARTRANSFORMYL2-RXN)
   N1-(5-phospho-β-D-ribosyl)glycinamide + formate + ATP → H+ + N2-formyl-N1-(5-phospho-β-D-ribosyl)glycinamide + ADP + phosphate  (cytosol)
   Genes: UTI89_C2052

3. phosphoribosylformyl-glycineamide synthetase (FGAMSYN-RXN)
   ATP + L-glutamine + N2-formyl-N1-(5-phospho-β-D-ribosyl)glycinamide + H2O → H+ + L-glutamate + ADP + phosphate + 2-(formamido)-N1-(5-phospho-β-D-ribosyl)acetamidine  (cytosol)
   Genes: UTI89_C2877

4. phosphoribosylaminoimidazole synthetase (AIRS-RXN)
   ATP + 2-(formamido)-N1-(5-phospho-β-D-ribosyl)acetamidine → H+ + ADP + phosphate + 5-amino-1-(5-phospho-β-D-ribosyl)imidazole  (cytosol)
   Genes: UTI89_C2815

5. amidophosphoribosyltransferase = PRPP amidotransferase (PRPPAMIDOTRANS-RXN)
   5-phospho-β-D-ribosylamine + L-glutamate + diphosphate ⇌ 5-phospho-α-D-ribose 1-diphosphate + L-glutamine + H2O  (cytosol)
   Genes: UTI89_C2596

Genes: UTI89_C2815, UTI89_C2877, UTI89_C2052, UTI89_C3815, UTI89_C2596